iEhep (maureencarey/paradigm): Lipids
Organism: an organism or community that the file does not name
7 reactions.
The model file names no subsystems; reactions are grouped by the subsystem or pathway that their identifiers have in BiGG, VMH, KEGG or MetaCyc, so a group may be only a fragment of its pathway.

reaction | equation | compartment | EC | gene rule | PMID
HACD1_1: 3 hydroxyacyl CoA dehydrogenase  acetoacetyl CoA | Acetoacetyl-CoA + H+ + NADH → S 3 Hydroxybutyryl CoA + NAD+ | cytoplasm | 1.1.1.35 | - | -
ECOAH1_1: 3 hydroxyacyl CoA dehydratase  3 hydroxybutanoyl CoA | S 3 Hydroxybutyryl CoA → Crotonoyl-CoA + H2O | cytoplasm | 4.2.1.55, 4.2.1.17, 4.2.1.150 | - | -
PHCYT_BS: Phosphatidate cytidylyltransferase | 0.01 1 2 diacyl sn glycerol 3 phosphate + CTP + H+ → 0.01 CDPdiacylglycerol B subtilis + Diphosphate | cytoplasm | - | - | -
IPDPUPT: Di trans poly cis Decaprenyl diphosphateisopentenyl diphosphate undecaprenylcistransferase | 7 Isopentenyl diphosphate + Trans trans cis Geranylgeranyl pyrophosphate → Di trans poly cis Undecaprenyl diphosphate + 7 Diphosphate | cytoplasm | - | - | -
ACACT6r_1: Acetyl CoA C acyltransferase  dodecanoyl CoA | Acetyl-CoA + Dodecanoyl CoA n C120CoA → 3-Oxotetradecanoyl-CoA + CoA | cytoplasm | - | - | -
ACOAD5_1: Acyl CoA dehydrogenase  dodecanoyl CoA | Dodecanoyl CoA n C120CoA + NAD+ → H+ + NADH + Trans Dodec 2 enoyl CoA | cytoplasm | - | - | -
ECOAH5_1: 3 hydroxyacyl CoA dehydratase  3 hydroxydodecanoyl CoA | (S)-3-Hydroxydodecanoyl-CoA → H2O + Trans Dodec 2 enoyl CoA | cytoplasm | 4.2.1.17, 4.2.1.74 | - | -